Reduced_model_CF_WT_P2_Bio142 (LewisLabUCSD/iCHO3K): TRYPTOPHAN METABOLISM
Organism: an organism or community that the file does not name
32 reactions and 35 genes.

1. 3-Hydroxy-L-kynurenine:2-oxoglutarate aminotransferase, EC 2.6.1.7
   2-oxoglutarate + 3-hydroxy-l-kynurenine => l-glutamate(1-) + 4-(2-amino-3-hydroxyphenyl)-2,4-dioxobutanoate  (mitochondrion)
   Genes: Got2 or LOC100771752 or Kyat3 or Kyat1

2. Spontaneous reaction
   4-(2-amino-3-hydroxyphenyl)-2,4-dioxobutanoate <=> h2o + xanthurenic acid  (mitochondrion)

3. Kynurenine-Oxoglutarate Transaminase
   2-oxoglutarate + 3-hydroxy-l-kynurenine <=> h2o + l-glutamate(1-) + xanthurenic acid  (mitochondrion)
   Genes: Aadat

4. Kynurenine-Oxoglutarate Transaminase
   2-oxoglutarate + l-kynurenine <=> h2o + l-glutamate(1-) + kynurenate  (mitochondrion)
   Genes: Kyat3 or Kyat1

5. 4-(2-Aminophenyl)-2,4-dioxobutanoate dehydratase (mitochondrial)
   4-(2-aminophenyl)-2,4-dioxobutanoate <=> h2o + kynurenate  (mitochondrion)

6. 5-Hydroxyindoleacetaldehyde:oxygen oxidoreductase, EC 1.2.3.1
   h2o + o2 + 5-hydroxyindoleacetaldehyde => H+ + hydrogen peroxide + 5-hydroxyindoleacetate  (cytosol)
   Genes: LOC100759157 or LOC100760212 or LOC100765484 or LOC113830655 or LOC100760504

7. 5-Hydroxyindoleacetaldehyde:NAD+ oxidoreductase Tryptophan metabolism EC:1.2.1.3
   h2o + NAD+ + 5-hydroxyindoleacetaldehyde <=> 2 H+ + NADH + 5-hydroxyindoleacetate  (cytosol)
   Genes: Aldh7a1 or LOC100757658 or Aldh1b1

8. acetyl-CoA C-acetyltransferase, EC 2.3.1.9
   2 acetyl-coa <=> CoA + acetoacetyl-coa  (cytosol)
   Genes: LOC100760000 or LOC103163371

9. acetyl-CoA C-acetyltransferase, mitochondrial
   2 acetyl-coa <=> CoA + acetoacetyl-coa  (mitochondrion)
   Genes: (Hadha and Hadhb) or Acat1 or LOC103163371

10. 3-hydroxyacyl-CoA dehydrogenase (acetoacetyl-CoA) (mitochondria), EC 1.1.1.35
   H+ + NADH + acetoacetyl-coa <=> NAD+ + (s)-3-hydroxybutanoyl-coa  (mitochondrion)
   Genes: Hsd17b10 or Hadh or (Hadha and Hadhb)

11. 3-hydroxyacyl-CoA dehydratase (3-hydroxybutanoyl-CoA) (mitochondria), EC 4.2.1.150, 4.2.1.17, 4.2.1.55
   (s)-3-hydroxybutanoyl-coa <=> h2o + crotonoyl-coa  (mitochondrion)
   Genes: Auh or (Hadha and Hadhb) or Echs1

12. glutaryl-CoA dehydrogenase (mitochondria), EC 1.3.8.6, 1.3.99.7
   H+ + FAD + glutaryl coenzyme a => co2 + FADH2 + crotonoyl-coa  (mitochondrion)
   Genes: Gcdh

13. 3-hydroxyacyl-CoA dehydrogenase (acetoacetyl-CoA) (peroxisome), EC 1.1.1.35
   H+ + NADH + acetoacetyl-coa <=> NAD+ + (s)-3-hydroxybutanoyl-coa  (peroxisome)
   Genes: Ehhadh or Hsd17b4

14. 3-hydroxyacyl-CoA dehydratase (3-hydroxybutanoyl-CoA) (perioxisome), EC 4.2.1.150, 4.2.1.17, 4.2.1.55
   (s)-3-hydroxybutanoyl-coa <=> h2o + crotonoyl-coa  (peroxisome)
   Genes: Ehhadh or Hsd17b4 or Ech1

15. L-Kynurenine:2-oxoglutarate aminotransferase, mitochondrial, EC 2.6.1.7
   2-oxoglutarate + l-kynurenine => l-glutamate(1-) + 4-(2-aminophenyl)-2,4-dioxobutanoate  (mitochondrion)
   Genes: Got2 or LOC100771752 or Kyat3 or Kyat1

16. Melatonin:oxygen 2,3-dioxygenase (indole-decyclizing), EC 1.13.11.52
   o2 + melatn c => formyl-n-acetyl-5-methoxykynurenamine  (cytosol)
   Genes: Ido2 or Ido1

17. RE2439
   4 H+ + 3 melatn c + 4 superoxide anion <=> 2 h2o + 3 formyl-n-acetyl-5-methoxykynurenamine  (cytosol)

18. L-Tryptophan:oxygen 2,3-oxidoreductase (decyclizing), EC 1.13.11.11, 1.13.11.52
   o2 + l-tryptophan => l formylkynurenine c11h12n2o4  (cytosol)
   Genes: Tdo2 or Ido2 or Ido1

19. N-Formyl-L-kynurenine amidohydrolase, EC 3.5.1.9
   h2o + l formylkynurenine c11h12n2o4 => H+ + formate + l-kynurenine  (cytosol)
   Genes: Afmid

20. kynurenine 3-monooxygenase, EC 1.14.13.9
   H+ + o2 + NADPH + l-kynurenine => h2o + NADP+ + 3 hydroxy l kynurenine c10h12n2o4  (cytosol)
   Genes: Kmo

21. 3-Hydroxy-L-kynurenine:2-oxoglutarate aminotransferase, EC 2.6.1.7
   2-oxoglutarate + 3 hydroxy l kynurenine c10h12n2o4 => l-glutamate(1-) + 4-(2-amino-3-hydroxyphenyl)-2,4-dioxobutanoate  (cytosol)
   Genes: Aadat or Kyat1

22. Spontaneous reaction
   4-(2-amino-3-hydroxyphenyl)-2,4-dioxobutanoate <=> h2o + xanthurenic acid  (cytosol)

23. Kynurenine-Oxoglutarate Transaminase
   2-oxoglutarate + 3 hydroxy l kynurenine c10h12n2o4 <=> h2o + l-glutamate(1-) + xanthurenic acid  (cytosol)
   Genes: Kyat1 or Kyat3 or LOC100771752

24. Kynurenine-Oxoglutarate Transaminase
   2-oxoglutarate + l-kynurenine <=> h2o + l-glutamate(1-) + 4-hydroxy-2-quinolinecarboxylic acid  (cytosol)
   Genes: Kyat1 or Kyat3 or LOC100771752

25. 4-(2-Aminophenyl)-2,4-dioxobutanoate dehydratase
   4-(2-aminophenyl)-2,4-dioxobutanoate <=> h2o + 4-hydroxy-2-quinolinecarboxylic acid  (cytosol)

26. 3-Hydroxy-L-kynurenine hydrolase, EC 3.7.1.3
   h2o + 3 hydroxy l kynurenine c10h12n2o4 => l-alanine + 3 hydroxyanthranilate c7h7no3  (cytosol)
   Genes: LOC100771448

27. 3-hydroxyanthranilate 3,4-dioxygenase, EC 1.13.11.6
   o2 + 3 hydroxyanthranilate c7h7no3 => H+ + 2 amino 3 carboxymuconate semialdehyde c7h6no5  (cytosol)
   Genes: Haao

28. picolinic acid decarboxylase, EC 4.1.1.45
   H+ + 2 amino 3 carboxymuconate semialdehyde c7h6no5 => co2 + 2-aminomuconate 6-semialdehyde  (cytosol)
   Genes: Acmsd

29. 2-Aminomuconate semialdehyde:NAD+ 6-oxidoreductase Tryptophan metabolism EC:1.2.1.32
   h2o + NAD+ + 2-aminomuconate 6-semialdehyde <=> 2 H+ + NADH + 2-aminomuconate  (cytosol)

30. 2-aminomuconate reductase, EC 1.5.1.-
   H+ + h2o + NADPH + 2-aminomuconate => ammonium + NADP+ + 2 oxoadipate c6h6o5  (cytosol)

31. 2-oxoadipate shuttle (cytosol/mitochondria)
   2-oxoglutarate [mitochondrion] + 2 oxoadipate c6h6o5 [cytosol] <=> 2-oxoglutarate [cytosol] + 2 oxoadipate c6h6o5 [mitochondrion]
   Genes: Slc25a21

32. L-Kynurenine:2-oxoglutarate aminotransferase, EC 2.6.1.7
   2-oxoglutarate + l-kynurenine => l-glutamate(1-) + 4-(2-aminophenyl)-2,4-dioxobutanoate  (cytosol)
   Genes: Aadat or Kyat1

Genes: Slc25a21, Haao, Aadat, Kyat1, Got2, LOC100771752, Kyat3, LOC100759157, LOC100760212, LOC100765484, LOC113830655, LOC100760504, Aldh7a1, LOC100757658, Aldh1b1, LOC100760000, LOC103163371, Hadha, Hadhb, Acat1, Auh, Echs1, Afmid, Gcdh, Hsd17b10, Hadh, Ehhadh, Hsd17b4, LOC100771448, Kmo, Ido2, Ido1, Acmsd, Tdo2, Ech1